iJS747 (opencobra/m_model_collection): Glutamate metabolism
Organism: Geobacter sulfurreducens PCA
4 reactions and 7 genes.
The model file names no subsystems; reactions are grouped by the subsystem or pathway that their identifiers have in BiGG, VMH, KEGG or MetaCyc, so a group may be only a fragment of its pathway.

1. glutamine synthetase (GLNS), EC 6.3.1.2
   glu-L + atp + nh4 -> pi + h + adp + gln-L  (cytoplasm)
   Genes: GSU1835

2. glutaminase (GLUN), EC 1.4.1.13, 1.4.7.1, 3.5.1.2
   h2o + gln-L -> glu-L + nh4  (cytoplasm)
   Genes: GSU0936

3. glutamate dehydrogenase (NADP) (GLUDy), EC 1.4.1.13, 1.4.1.3, 1.4.1.4
   h2o + glu-L + nadp <-> nadph + h + akg + nh4  (cytoplasm)
   Genes: GSU1305

4. glutamate synthase (NADH2) (GLUSx), EC 1.4.1.14
   akg + h + gln-L + nadh -> 2 glu-L + nad  (cytoplasm)
   Genes: GSU1237 and GSU1236 and GSU1238 and GSU1239

Genes: GSU1835, GSU1305, GSU0936, GSU1237, GSU1236, GSU1238, GSU1239